Pathway: Sulfur cycle - Neptunomonas phycophila Scap09
KEGG pathway nphy01320
Organism: Neptunomonas phycophila Scap09 (Prokaryotes > Bacteria > other Gammaproteobacteria > Oceanospirillales)
Genes are placed on KEGG's reference pathway by orthology. The organism may not use every step.
Only part of this genome's gene assignments is listed here.
Class: Pathway map

Sulfur is one of the six most common chemical elements CHNOPS that constitute living organisms. This map shows a biogeochemical cycle of sulfur compounds and how different microorganisms are responsible for chemical transformations under different environments including atmospheric, hydrospheric and lithospheric environments. Details of chemical reactions and responsible enzymes are shown in map00920 for Sulfur metabolism. Here chemical transformations are represented by KEGG modules, including sulfur reduction from elemental sulfur to hydrogen sulfide by sulfur-reducing bacteria and archaea, sulfide oxidation from hydrogen sulfide to elemental sulfur by sulfur-oxidizing phototrophs, sulfur oxidataion from thiosulfate to sulfate by sulfur-oxidizing chemotrophs, dissimilatory sulfate reduction by sulfate-reducing bacteria and archaea, and assimilatory sulfate reduction by both prokaryotes and eukaryotes excluding animals.

## Reactions
- Sulfate => Adenylyl sulfate. ATP + Sulfate <=> Diphosphate + Adenylyl sulfate (R00529, EC 2.7.7.4). Catalysed by sulfate adenylyltransferase subunit 2: cysD (FLM49_05240).
